One subsystem of 451.12 (emmamglass/PATHGENN), a genome-scale metabolic model of Legionella micdadei: 20 reactions and 14 genes.
The model file names no subsystems; reactions are grouped by the subsystem or pathway that their identifiers have in BiGG, VMH, KEGG or MetaCyc, so a group may be only a fragment of its pathway.
Identifiers like gmc:GY4MC1_3092 are KEGG genes, often of other species, which seem to stand in for this genome's matching genes.

reaction | equation | compartment | EC | gene rule | PMID
Trichloroethanol:NAD+ oxidoreductase | Chloral hydrate + NADH + H+ <-> Trichloroethanol + H2O + NAD | cytosol | 1.1.1.1 | gmc:GY4MC1_3092 or lil:LA_0325 or tmc:LMI_1192 or sca:SCA_2269 or reh:H16_B1699 or tmc:LMI_2558 or hya:HY04AAS1_1631 | -
glutathione-S-transferase | 2,3-Epoxyaflatoxin B1 + GSH <-> Aflatoxin B1exo-8,9-epoxide-GSH | cytosol | 2.5.1.18 | app:CAP2UW1_3233 or samy:DB32_006865 or hsi:BOX17_13615 or tmc:LMI_1196 or hoh:Hoch_1299 or mrm:A7982_02346 or calo:Cal7507_4477 | -
1,1-Dichloroethylene-Epoxide:Glutathione S-(Chloroepoxyethyl)Transferase [2-(S-Glutathionyl)Acetyl-Chloride-Forming] | 2,2-Dichlorooxirane + GSH <-> 2-(S-Glutathionyl)acetyl chloride + Cl- + H+ | cytosol | 2.5.1.18 | app:CAP2UW1_3233 or samy:DB32_006865 or hsi:BOX17_13615 or tmc:LMI_1196 or hoh:Hoch_1299 or mrm:A7982_02346 or calo:Cal7507_4477 | -
Trichloroethene:Glutathione S-(1,2-Dichlorovinyl)Transferase | TCE + GSH <-> DCVG + H+ + Cl- | cytosol | 2.5.1.18 | app:CAP2UW1_3233 or samy:DB32_006865 or hsi:BOX17_13615 or tmc:LMI_1196 or hoh:Hoch_1299 or mrm:A7982_02346 or calo:Cal7507_4477 | -
2-(S-Glutathionyl)Acetyl-Chloride:Glutathione 2-(S-Glutathionyl)Acetyltransferase | GSH + 2-(S-Glutathionyl)acetyl chloride <-> 2-(S-Glutathionyl)acetyl glutathione + H+ + Cl- | cytosol | 2.5.1.18 | app:CAP2UW1_3233 or samy:DB32_006865 or hsi:BOX17_13615 or tmc:LMI_1196 or hoh:Hoch_1299 or mrm:A7982_02346 or calo:Cal7507_4477 | -
Chloroacetyl-Chloride:Glutathione S-Chloroacetyltransferase | Chloroacetyl chloride + GSH <-> S-(2-Chloroacetyl)glutathione + H+ + Cl- | cytosol | 2.5.1.18 | app:CAP2UW1_3233 or samy:DB32_006865 or hsi:BOX17_13615 or tmc:LMI_1196 or hoh:Hoch_1299 or mrm:A7982_02346 or calo:Cal7507_4477 | -
1-Nitro-5-Hydroxy-6-Glutathionyl-5,6-Dihydronaphthalene Glutathione-Lyase (Epoxide-Forming) | 1-Nitronaphthalene-5,6-oxide + GSH <-> 1-Nitro-5-hydroxy-6-glutathionyl-5,6-dihydronaphthalene | cytosol | 2.5.1.18 | app:CAP2UW1_3233 or samy:DB32_006865 or hsi:BOX17_13615 or tmc:LMI_1196 or hoh:Hoch_1299 or mrm:A7982_02346 or calo:Cal7507_4477 | -
1-Nitro-7-Hydroxy-8-Glutathionyl-7,8-Dihydronaphthalene Glutathione-Lyase (Epoxide-Forming) | 1-Nitronaphthalene-7,8-oxide + GSH <-> 1-Nitro-7-hydroxy-8-glutathionyl-7,8-dihydronaphthalene | cytosol | 2.5.1.18 | app:CAP2UW1_3233 or samy:DB32_006865 or hsi:BOX17_13615 or tmc:LMI_1196 or hoh:Hoch_1299 or mrm:A7982_02346 or calo:Cal7507_4477 | -
2,3-Dihydro-2-S-Glutathionyl-3-Hydroxy Bromobenzene Glutathione-Lyase (Epoxide-Forming) | Bromobenzene-2,3-oxide + GSH <-> 2,3-Dihydro-2-S-glutathionyl-3-hydroxy bromobenzene | cytosol | 2.5.1.18 | app:CAP2UW1_3233 or samy:DB32_006865 or hsi:BOX17_13615 or tmc:LMI_1196 or hoh:Hoch_1299 or mrm:A7982_02346 or calo:Cal7507_4477 | -
7,8-dihydro-7-hydroxy-8-S-glutathionyl-benzo[a]pyrene hydrolase | Benzo[a]pyrene-cis-7,8-dihydrodiol + GSH <-> 7,8-Dihydro-7-hydroxy-8-S-glutathionyl-benzo[a]pyrene + H2O | cytosol | 2.5.1.18 | app:CAP2UW1_3233 or samy:DB32_006865 or hsi:BOX17_13615 or tmc:LMI_1196 or hoh:Hoch_1299 or mrm:A7982_02346 or calo:Cal7507_4477 | -
(1S)-Hydroxy-(2S)-Glutathionyl-1,2-Dihydronaphthalene Glutathione-Lyase (Epoxide-Forming) | (1S,2R)-Naphthalene epoxide + GSH <-> (1S)-Hydroxy-(2S)-glutathionyl-1,2-dihydronaphthalene | cytosol | 2.5.1.18 | app:CAP2UW1_3233 or samy:DB32_006865 or hsi:BOX17_13615 or tmc:LMI_1196 or hoh:Hoch_1299 or mrm:A7982_02346 or calo:Cal7507_4477 | -
S-(2,2-Dichloro-1-Hydroxy)Ethyl-Glutathione 2,2-Dichloroacetaldehyde-Lyase (Glutathione-Forming) | 2,2-Dichloroacetaldehyde + GSH <-> S-(2,2-Dichloro-1-hydroxy)ethyl glutathione | cytosol | 2.5.1.18 | app:CAP2UW1_3233 or samy:DB32_006865 or hsi:BOX17_13615 or tmc:LMI_1196 or hoh:Hoch_1299 or mrm:A7982_02346 or calo:Cal7507_4477 | -
4,5-Dihydro-4-Hydroxy-5-S-Glutathionyl-Benzo[A]Pyrene Glutathione-Lyase (Epoxide-Forming) | Benzo[a]pyrene-4,5-oxide + GSH <-> 4,5-Dihydro-4-hydroxy-5-S-glutathionyl-benzo[a]pyrene | cytosol | 2.5.1.18 | app:CAP2UW1_3233 or samy:DB32_006865 or hsi:BOX17_13615 or tmc:LMI_1196 or hoh:Hoch_1299 or mrm:A7982_02346 or calo:Cal7507_4477 | -
2-Bromoacetaldehyde:Glutathione S-(Formylmethyl)Transferase | 2-Bromoacetaldehyde + GSH <-> HBr + S-(Formylmethyl)glutathione + H+ | cytosol | 2.5.1.18 | app:CAP2UW1_3233 or samy:DB32_006865 or hsi:BOX17_13615 or tmc:LMI_1196 or hoh:Hoch_1299 or mrm:A7982_02346 or calo:Cal7507_4477 | -
1,2-Dibromoethane:Glutathione Ethylenetransferase | 1,2-Dibromoethane + GSH <-> Glutathione episulfonium ion + H+ + 2 HBr | cytosol | 2.5.1.18 | app:CAP2UW1_3233 or samy:DB32_006865 or hsi:BOX17_13615 or tmc:LMI_1196 or hoh:Hoch_1299 or mrm:A7982_02346 or calo:Cal7507_4477 | -
(1R)-Glutathionyl-(2R)-Hydroxy-1,2-Dihydronaphthalene Glutathione-Lyase (Epoxide-Forming) | GSH + (1S,2R)-Naphthalene epoxide <-> (1R)-Glutathionyl-(2R)-hydroxy-1,2-dihydronaphthalene | cytosol | 2.5.1.18 | app:CAP2UW1_3233 or samy:DB32_006865 or hsi:BOX17_13615 or tmc:LMI_1196 or hoh:Hoch_1299 or mrm:A7982_02346 or calo:Cal7507_4477 | -
3,4-Dihydro-3-Hydroxy-4-S-Glutathionyl Bromobenzene Glutathione-Lyase (Epoxide-Forming) | Bromobenzene-3,4-oxide + GSH <-> 3,4-Dihydro-3-hydroxy-4-S-glutathionyl bromobenzene | cytosol | 2.5.1.18 | app:CAP2UW1_3233 or samy:DB32_006865 or hsi:BOX17_13615 or tmc:LMI_1196 or hoh:Hoch_1299 or mrm:A7982_02346 or calo:Cal7507_4477 | -
1-Nitro-5-Glutathionyl-6-Hydroxy-5,6-Dihydronaphthalene Glutathione-Lyase (Epoxide-Forming) | GSH + 1-Nitronaphthalene-5,6-oxide <-> 1-Nitro-5-glutathionyl-6-hydroxy-5,6-dihydronaphthalene | cytosol | 2.5.1.18 | app:CAP2UW1_3233 or samy:DB32_006865 or hsi:BOX17_13615 or tmc:LMI_1196 or hoh:Hoch_1299 or mrm:A7982_02346 or calo:Cal7507_4477 | -
(1R)-Hydroxy-(2R)-Glutathionyl-1,2-Dihydronaphthalene Glutathione-Lyase (Epoxide-Forming) | (1R,2S)-Naphthalene epoxide + GSH <-> (1R)-Hydroxy-(2R)-glutathionyl-1,2-dihydronaphthalene | cytosol | 2.5.1.18 | app:CAP2UW1_3233 or samy:DB32_006865 or hsi:BOX17_13615 or tmc:LMI_1196 or hoh:Hoch_1299 or mrm:A7982_02346 or calo:Cal7507_4477 | -
1-Nitro-7-Glutathionyl-8-Hydroxy-7,8-Dihydronaphthalene Glutathione-Lyase (Epoxide-Forming) | GSH + 1-Nitronaphthalene-7,8-oxide <-> 1-Nitro-7-glutathionyl-8-hydroxy-7,8-dihydronaphthalene | cytosol | 2.5.1.18 | app:CAP2UW1_3233 or samy:DB32_006865 or hsi:BOX17_13615 or tmc:LMI_1196 or hoh:Hoch_1299 or mrm:A7982_02346 or calo:Cal7507_4477 | -

Subsystem: Metabolism of xenobiotics by cytochrome P450